Biosynthesis of unsaturated fatty acids in Nostoc sp. PCC 7120 = FACHB-418
Subsystem of Nostoc_sp__PCC_7120_net_KBase_model (jackmeersman/ComputationalBiologyResearch), a genome-scale metabolic model of Nostoc sp. PCC 7120 = FACHB-418. It holds 10 reactions and 1 gene.
The model file names no subsystems; reactions are grouped by the subsystem or pathway that their identifiers have in BiGG, VMH, KEGG or MetaCyc, so a group may be only a fragment of its pathway.

1. rxn11726 (rxn11726_c0), EC 3.1.2.-
   H2O + (7Z,10Z,13Z,16Z)-Docosatetraenoyl-CoA <=> CoA + 2 H+ + Adrenic acid  (cytosol_0)
   Genes: kb|g.74.peg.2282

2. rxn11723 (rxn11723_c0), EC 3.1.2.-
   H2O + Nervonoyl-CoA <=> CoA + 2 H+ + Nervonic acid  (cytosol_0)
   Genes: kb|g.74.peg.2282

3. rxn11724 (rxn11724_c0), EC 3.1.2.-
   H2O + (7Z,10Z,13Z,16Z,19Z)-Docosapentaenoyl-CoA <=> CoA + 2 H+ + Docosapentaenoic acid  (cytosol_0)
   Genes: kb|g.74.peg.2282

4. rxn11721 (rxn11721_c0), EC 3.1.2.-
   H2O + Icosenoyl-CoA <=> CoA + 2 H+ + Icosenoic acid  (cytosol_0)
   Genes: kb|g.74.peg.2282

5. rxn11719 (rxn11719_c0), EC 3.1.2.-
   H2O + Behenoyl-CoA <=> CoA + H+ + Docosanoate  (cytosol_0)
   Genes: kb|g.74.peg.2282

6. rxn11722 (rxn11722_c0), EC 3.1.2.-
   H2O + Docosenoyl-CoA <=> CoA + 2 H+ + Erucic acid  (cytosol_0)
   Genes: kb|g.74.peg.2282

7. rxn11801 (rxn11801_c0), EC 3.1.2.-
   H2O + (13Z,16Z)-Docosadi-13,16-enoyl-CoA <=> CoA + 2 H+ + 13,16-Docosadienoic acid  (cytosol_0)
   Genes: kb|g.74.peg.2282

8. rxn11727 (rxn11727_c0), EC 3.1.2.-
   H2O + (11Z,14Z,17Z)-Icosatrienoyl-CoA <=> CoA + 2 H+ + ETA  (cytosol_0)
   Genes: kb|g.74.peg.2282

9. rxn11720 (rxn11720_c0), EC 3.1.2.-
   H2O + Lignoceroyl-CoA <=> CoA + 2 H+ + tetracosanoate  (cytosol_0)
   Genes: kb|g.74.peg.2282

10. rxn11725 (rxn11725_c0), EC 3.1.2.-
   H2O + (11Z,14Z)-Icosadienoyl-CoA <=> CoA + 2 H+ + Icosadienoic acid  (cytosol_0)
   Genes: kb|g.74.peg.2282